Transport, Vacuolar in Leishmania major strain Friedlin
Subsystem of eiAC560 (shakyawar/SupplMaterial_PhD), a genome-scale metabolic model of Leishmania major strain Friedlin. It holds 5 reactions and 5 genes.
The model file names no subsystems; reactions are grouped by the subsystem or pathway that their identifiers have in BiGG, VMH, KEGG or MetaCyc, so a group may be only a fragment of its pathway.

- L Histidine [extracellular] + H [extracellular] ⇌ L Histidine [cytoplasm] + H [cytoplasm]. L histidine transport in via proton antiport  vacuolar, encoded by ((LmjF14.0320 or LmjF22.0230) or LmjF11.0520) or LmjF27.0670.
- L Lysine [extracellular] + H [extracellular] ⇌ L Lysine [cytoplasm] + H [cytoplasm]. L lysine transport in via proton antiport  vacuolar, encoded by ((LmjF14.0320 or LmjF22.0230) or LmjF11.0520) or LmjF27.0670.
- L Leucine [extracellular] + H [extracellular] ⇌ L Leucine [cytoplasm] + H [cytoplasm]. L leucine transport in via proton antiport  vacuolar, encoded by LmjF35.4410.
- L Asparagine [extracellular] + H [extracellular] ⇌ L Asparagine [cytoplasm] + H [cytoplasm]. L asparagine transport in via proton antiport  vacuolar, encoded by ((LmjF14.0320 or LmjF22.0230) or LmjF11.0520) or LmjF27.0670.
- L Isoleucine [extracellular] + H [extracellular] ⇌ L Isoleucine [cytoplasm] + H [cytoplasm]. L isoleucine transport in via proton antiport  vacuolar, encoded by LmjF35.4410.

Genes: LmjF14.0320, LmjF22.0230, LmjF11.0520, LmjF27.0670, LmjF35.4410